One subsystem of m9-EX_glc_e7.44-imipenem_7minContext_Model (extrevaro/e-merlin), a genome-scale metabolic model of Pseudomonas putida KT2440: 3 reactions and 3 genes.
The model file names no subsystems; reactions are grouped by the subsystem or pathway that their identifiers have in BiGG, VMH, KEGG or MetaCyc, so a group may be only a fragment of its pathway.

reaction | equation | compartment | EC | gene rule | PMID
HCO3 equilibration reaction | CO2 + H2O <=> H+ + Bicarbonate | cytosol | 4.2.1.1 | PP_0100 | -
3-HYDROXYBUTYRATE-DEHYDROGENASE-RXN | (R)-3-Hydroxybutanoate + Nicotinamide adenine dinucleotide <=> Acetoacetate + H+ + Nicotinamide adenine dinucleotide - reduced | cytosol | 1.1.1.30 | PP_3073 | -
R R  butanediol dehydrogenase | R R 2 3 Butanediol C4H10O2 + Nicotinamide adenine dinucleotide <=> R Acetoin C4H8O2 + H+ + Nicotinamide adenine dinucleotide - reduced | cytosol | 1.1.1.4 | PP_0552 | -

Subsystem: Butanoate metabolism